A KEGG organism pathway
Organism: Neisseria meningitidis alpha710 (serogroup B) (Prokaryotes > Bacteria > Betaproteobacteria > Neisseria)
Genes are placed on KEGG's reference pathway by orthology. The organism may not use every step.

Reactions:
D-Glucose 1-phosphate => dTDP-glucose. dTTP + D-Glucose 1-phosphate <=> Diphosphate + dTDP-glucose (R02328, EC 2.7.7.24). Catalysed by glucose-1-phosphate thymidylyltransferase: NMBB_0068, NMBB_0084.
dTDP-glucose => dTDP-4-oxo-6-deoxy-D-glucose. dTDP-glucose <=> dTDP-4-oxo-6-deoxy-D-glucose + H2O (R06513, EC 4.2.1.46). Catalysed by dTDP-glucose 4,6-dehydratase: NMBB_0069, NMBB_0083.

Compounds on the reference map, across all species:
D-Glucose 1-phosphate; dTDP-glucose; dTDP-4-amino-4,6-dideoxy-D-glucose; Acarbose; dTDP-4-oxo-6-deoxy-D-glucose; Validamycin A; 2-epi-5-epi-Valiolone; 2-epi-5-epi-Valiolone 7-phosphate; 5-epi-Valiolone 7-phosphate; 5-epi-Valiolone; 2-Keto-5-epi-valiolone; Valienone; Valienone 7-phosphate; Salbostatin; Cetoniacytone A; Validoxylamine A; alpha-D-Sedoheptulopyranose 7-phosphate; Acarbose 7IV-phosphate; 5-epi-Valiolol 7-phosphate; 1-epi-Valienol 7-phosphate; 1,7-Diphospho-1-epi-valienol; NDP-1-epi-valienol 7-phosphate; dTDP-acarviose-7-phosphate; 1-epi-Valienol 1-phosphate; NDP-1-epi-valienol; Salbostatin 6'-phosphate; Validamine 7-phosphate; Validone 7-phosphate; Validoxylamine A 7'-phosphate; 2-Amino-5-epi-valiolone; 2-Aminovalienone; Cetoniacytone B; Validamycin B; Valienol 1-phosphate; GDP-valienol; Valienol 7-phosphate

Name of this pathway: Acarbose and validamycin biosynthesis - Neisseria meningitidis alpha710 (serogroup B)
KEGG pathway nmp00525
Class: Metabolism > Biosynthesis of other secondary metabolites

Related pathways:
Pentose phosphate pathway; Amino sugar and nucleotide sugar metabolism
